Organism: Rattus norvegicus
Category: Metabolic

## Summary
A triglyceride (TG, triacylglycerol, TAG, or triacylglyceride) is an ester derived from glycerol and three fatty acids. Triglycerides are the main constituents of body fat in humans and other animals, as well as vegetable fat. They are also present in the blood to enable the bidirectional transference of adipose fat and blood glucose from the liver, and are a major component of human skin oils (Wikipedia). De novo biosynthesis of triglycerides is also known as the phosphatidic acid pathway, and it is mainly associated with the liver and adipose tissue. All membrane-localized enzymes are coloured dark green in the image. First, dihydroxyacetone phosphate (or glycerone phosphate) from glycolysis is used by the cytosolic enzyme glycerol-3-phosphate dehydrogenase [NAD(+)] to synthesize sn-glycerol 3-phosphate. Second, the mitochondrial outer membrane enzyme glycerol-3-phosphate acyltransferase esterifies an acyl-group to the sn-1 position of sn-glycerol 3-phosphate to form 1-acyl-sn-glycerol 3-phosphate (lysophosphatidic acid or LPA). The next three steps are localized to the endoplasmic reticulum membrane. The enzyme 1-acyl-sn-glycerol-3-phosphate acyltransferase converts LPA into phosphatidic acid (1,2-diacyl-sn-glycerol 3-phosphate) by esterifying an acyl-group to the sn-2 position of the glycerol backbone. Next, magnesium-dependent phosphatidate phosphatase catalyzes the conversion of phosphatidic acid into diacylglycerol. Last, the enzyme diacylglycerol O-acyltransferase synthesizes triacylglycerol from diacylglycerol and a fatty acyl-CoA.

## Steps
1. NADH + Dihydroxyacetone phosphate + Hydrogen Ion => NAD + Glycerol 3-phosphate; enzyme: Glycerol-3-phosphate dehydrogenase [NAD(+)], cytoplasmic (Gpd1l)
2. Decanoyl-CoA + Glycerol 3-phosphate => Coenzyme A + LPA(10:0/0:0); enzyme: Glycerol-3-phosphate acyltransferase 2, mitochondrial (Gpat2)
3. Transport: LPA(10:0/0:0) [Mitochondrial Outer Membrane] => LPA(10:0/0:0) [Endoplasmic Reticulum Membrane]
4. LPA(10:0/0:0) + Pentadecanoyl-CoA => Coenzyme A + PA(10:0/15:0); enzyme: 1-acylglycerol-3-phosphate O-acyltransferase 1
5. PA(10:0/15:0) + Water => DG(10:0/15:0/0:0) + Phosphate; enzyme: Lipin 2
6. DG(10:0/15:0/0:0) + Isotridecanoyl-CoA => Coenzyme A + TG(10:0/15:0/i-13:0); enzyme: Diacylglycerol O-acyltransferase (Dgat1)

## Linked pathways
Glycolysis via Dihydroxyacetone phosphate

## Proteins
Glycerol-3-phosphate dehydrogenase [NAD(+)] (Gpd1l, D3ZAP9); Glycerol-3-phosphate acyltransferase 2, mitochondrial (Gpat2, D3ZI76); 1-acylglycerol-3-phosphate O-acyltransferase 1; Lipin 2; Diacylglycerol O-acyltransferase 1 (Dgat1, Q9ERM3)

## Metabolites
Coenzyme A; DG(10:0/15:0/0:0); Decanoyl-CoA; Dihydroxyacetone phosphate; Glycerol 3-phosphate; Hydrogen Ion; Isotridecanoyl-CoA; LPA(10:0/0:0); NAD; NADH; PA(10:0/15:0); Pentadecanoyl-CoA; Phosphate; TG(10:0/15:0/i-13:0); Water

Pathway: De Novo Triacylglycerol Biosynthesis TG(10:0/15:0/i-13:0) (SMP0104918, PW105959)